Nucleotide interconversion in Campylobacter coli 1961
Subsystem of AGORA2 Campylobacter coli 1961, a genome-scale metabolic model of Campylobacter coli 1961, version 2.01. It holds 51 reactions and 30 genes.

- AMP + ATP <=> 2 ADP in the cytosol. Adenylate Kinase (EC 2.7.4.3), encoded by 887298.3.42_17.peg.
- AMP + triphosphate(5-) <=> ADP + Diphosphate in the cytosol. adenylate kinase (Inorganic triphosphate) (EC 2.7.4.3), encoded by CCO67_RS08660 or WP_002781658.1.
- AMP + GTP <=> ADP + GDP in the cytosol. Adentylate Kinase (GTP) (EC 2.7.4.10, 2.7.4.4), encoded by 887298.3.42_17.peg.
- Adenosine + ATP => ADP + AMP + H+ in the cytosol. Adenosine Kinase (EC 2.7.1.20, 2.7.1.74), encoded by WP_002780995.1 or CCO67_RS03580.
- L-aspartate + GTP + IMP => N6-(1,2-Dicarboxyethyl)-AMP + GDP + 2 H+ + phosphate in the cytosol. Adenylosuccinate Synthase (EC 6.3.4.4), encoded by 887298.3.654.peg.
- H2O + adenosine 3,5-bismonophosphate(4-) => AMP + phosphate in the cytosol. 3, 5-Bisphosphate Nucleotidase (EC 3.1.3.7, 3.1.3.97), encoded by CCO67_RS01455.
- ATP + CMP <=> ADP + CDP in the cytosol. Cytidylate Kinase (CMP) (EC 2.7.4.14, 2.7.4.25), no gene assigned.
- AMP + CTP <=> ADP + CDP in the cytosol. adenylate kinase (CTP), encoded by 887298.3.42_17.peg.
- ATP + CDP <=> ADP + CTP in the cytosol. Nucleoside-Diphosphate Kinase (ATP:CDP) (EC 2.7.4.6), encoded by CCO67_RS02830 or ndk.
- CTP + H2O + H+ => Ammonium + UTP in the cytosol. dCTP deaminase (EC 3.5.4.13), encoded by WP_002782005.1 or CCO67_RS05475.
- ATP + Ammonium + UTP => ADP + CTP + 2 H+ + phosphate in the cytosol. CTP Synthase (NH3) (EC 6.3.4.2), encoded by CCO67_RS01080 or (WP_002806695.1 or CCO67_RS08555).
- ATP + UDP <=> ADP + UTP in the cytosol. Nucleoside-Diphosphate Kinase (ATP:UDP) (EC 2.7.4.6), encoded by 887298.3.1255_16.peg.
- AMP + UTP <=> ADP + UDP in the cytosol. Uridine triphosphate:AMP phosphotransferase (EC 2.7.4.10), encoded by 887298.3.42_17.peg.
- CDP + Reduced thioredoxin => dCDP + H2O + Oxidized thioredoxin in the cytosol. Ribonucleoside-Diphosphate Reductase (CDP) (EC 1.17.4.1), encoded by CCO67_RS02690 or CCO67_RS01095.
- AMP + dCTP <=> ADP + dCDP in the cytosol. adenylate kinase (dCTP), encoded by 887298.3.42_17.peg.
- ATP + dCDP <=> ADP + dCTP in the cytosol. Nucleoside-Diphosphate Kinase (ATP:dCDP) (EC 2.7.4.6), encoded by CCO67_RS02830 or ndk.
- dCTP + H2O + H+ => dUTP + Ammonium in the cytosol. dCTP deaminase (EC 3.5.4.13), encoded by WP_002782005.1 or CCO67_RS05475.
- AMP + dUTP <=> ADP + dUDP in the cytosol. adenylate kinase (dUTP), encoded by 887298.3.42_17.peg.
- ATP + dUDP <=> ADP + dUTP in the cytosol. Nucleoside-Diphosphate Kinase (ATP:dUDP) (EC 2.7.4.6), encoded by CCO67_RS02830 or ndk.
- ATP + dUMP <=> ADP + dUDP in the cytosol. ATP:dUMP Phosphotransferase (EC 3.2.1.18), encoded by (CCO67_RS07420 or WP_002780595.1) or tmk.
- ATP + dGMP <=> ADP + dGDP in the cytosol. Deoxyguanylate Kinase (dGMP:ATP) (EC 2.7.4.12, 2.7.4.13, 2.7.4.8), encoded by (CCO67_RS07420 or WP_002780595.1) or (WP_002780595.1 or CCO67_RS07420).
- AMP + dGTP <=> ADP + dGDP in the cytosol. adenylate kinase (dGTP), encoded by 887298.3.42_17.peg.
- ATP + dGDP <=> ADP + dGTP in the cytosol. Nucleoside-Diphosphate Kinase (ATP:dGDP) (EC 2.7.4.6), encoded by CCO67_RS02830 or ndk.
- ATP + Deoxyuridine => ADP + dUMP + H+ in the cytosol. Deoxyuridine Kinase (ATP:Deoxyuridine) (EC 2.7.1.145, 2.7.1.21), encoded by WP_002781598.1.
- dUMP + 5,10-Methylenetetrahydrofolate => 7,8-Dihydrofolate + dTMP in the cytosol. Thymidylate Synthase (EC 2.1.1.45), no gene assigned.
- ATP + dTMP => ADP + dTDP in the cytosol. DTMP Kinase (EC 2.7.4.12, 2.7.4.13, 2.7.4.9), encoded by CCO67_RS07965 or tmk.
- AMP + dTTP <=> ADP + dTDP in the cytosol. adenylate kinase (dTTP), encoded by 887298.3.42_17.peg.
- ATP + dTDP <=> ADP + dTTP in the cytosol. Nucleoside-Diphosphate Kinase (ATP:dTDP) (EC 2.7.4.6), encoded by CCO67_RS02830 or ndk.
- Deoxyuridine + phosphate <=> 2-Deoxy-D-ribose 1-phosphate + uracil in the cytosol. Deoxyuridine Phosphorylase (EC 2.4.2.1, 2.4.2.2, 2.4.2.3, 2.4.2.4), encoded by FOC43_RS07225.
- H2O + IMP + NAD+ => H+ + NADH + Xanthosine 5-phosphate in the cytosol. IMP Dehydrogenase (EC 1.1.1.205), encoded by 887298.3.1666_19.peg.
- ATP + L-glutamine + H2O + Xanthosine 5-phosphate => AMP + L-glutamate + GMP + 2 H+ + Diphosphate in the cytosol. GMP Synthase (EC 6.3.5.2), encoded by 887298.3.451_17.peg.
- ATP + GMP <=> ADP + GDP in the cytosol. Guanylate Kinase (GMP:ATP) (EC 2.7.4.8), encoded by (WP_002780595.1 or CCO67_RS07420) or (CCO67_RS07420 or WP_002780595.1).
- dATP + GMP <=> dADP + GDP in the cytosol. guanylate kinase (GMPdATP) (EC 2.7.4.8), encoded by WP_002780595.1 or CCO67_RS07420.
- AMP + dATP <=> ADP + dADP in the cytosol. adenylate kinase (dATP), encoded by 887298.3.42_17.peg.
- ATP + dADP <=> ADP + dATP in the cytosol. Nucleoside-Diphosphate Kinase (ATP:dADP) (EC 2.7.4.6), encoded by CCO67_RS02830 or ndk.
- ATP + dAMP(2-) <=> ADP + dADP in the cytosol. ATP:AMP Phosphotransferase Ec:2.7.4.11, encoded by CCO67_RS08660 or WP_002781658.1.
- ATP + GDP <=> ADP + GTP in the cytosol. Nucleoside-Diphosphate Kinase (ATP:GDP) (EC 2.7.4.6), encoded by CCO67_RS02830 or ndk.
- ATP + dIDP <=> ADP + dITP(4-) in the cytosol. Nucleoside-Diphosphate Kinase (ATP:DIDP) (EC 2.7.4.6), encoded by ndk.
- ATP + IDP(3-) <=> ADP + ITP(3-) in the cytosol. Nucleoside-Diphosphate Kinase (ATP:IDP) (EC 2.7.4.6), encoded by CCO67_RS02830 or ndk.
- ATP + Nucleoside phosphate <=> ADP + Nucleoside diphosphate in the cytosol. ATP:nucleoside-phosphate phosphotransferase, encoded by WP_002780595.1 or CCO67_RS07420.
- H2O + Guanosine 3,5-bis(diphosphate) => GDP + Diphosphate in the cytosol. guanosine-3,5-bis(diphosphate) 3-diphosphatase (EC 3.1.7.2), encoded by CCO67_RS06920.
- Adenosine + phosphate <=> Adenine + alpha-D-Ribose 1-phosphate in the cytosol. Purine-Nucleoside Phosphorylase (Adenosine) (EC 2.4.2.1), encoded by FOC43_RS07225.
- phosphate + xanthosine <=> alpha-D-Ribose 1-phosphate + Xanthine in the cytosol. Purine-Nucleoside Phosphorylase (Xanthosine) (EC 2.4.2.-, 2.4.2.1), encoded by FOC43_RS07225.
- ADP + Reduced thioredoxin => dADP + H2O + Oxidized thioredoxin in the cytosol. Ribonucleoside-Diphosphate Reductase (ADP) (EC 1.17.4.1), encoded by CCO67_RS02690 or CCO67_RS01095.
- GDP + Reduced thioredoxin => dGDP + H2O + Oxidized thioredoxin in the cytosol. Ribonucleoside-Diphosphate Reductase (GDP) (EC 1.17.4.1), encoded by CCO67_RS02690 or CCO67_RS01095.
- Reduced thioredoxin + UDP => dUDP + H2O + Oxidized thioredoxin in the cytosol. Ribonucleoside-Diphosphate Reductase (UDP) (EC 1.17.4.1), encoded by CCO67_RS02690 or CCO67_RS01095.
- ATP + H+ + sulfate => 5-adenylyl sulfate(2-) + Diphosphate in the cytosol. Sulfate Adenylyltransferase (EC 2.7.7.4), encoded by 887298.3.434_11.peg or 887298.3.435_4.peg.
- 5-adenylyl sulfate(2-) + ATP => ADP + H+ + Phosphoadenosine phosphosulfate in the cytosol. Adenylyl-Sulfate Kinase (EC 2.7.1.25), encoded by 887298.3.81.peg.
- ATP + Thymidine => ADP + dTMP + H+ in the cytosol. Thymidine Kinase (ATP:Thymidine) (EC 2.7.1.145, 2.7.1.21), encoded by WP_002781598.1.
- ATP + UMP <=> ADP + UDP in the cytosol. UMP Kinase (EC 2.7.4.14, 2.7.4.22, 2.7.4.4), encoded by (WP_002781658.1 or CCO67_RS08660) or (WP_002780595.1 or CCO67_RS07420).
- Guanosine + H2O + H+ <=> Ammonium + xanthosine in the cytosol. Guanosine Aminohydrolase (EC 3.5.4.15), encoded by CCO67_RS04445.